AGORA2 Escherichia coli MP021017 6: Vitamin B2 metabolism
Organism: Escherichia coli MP021017 6
16 reactions and 20 genes.

reaction | equation | compartment | EC | gene rule | PMID
DB4PS: 3,4-Dihydroxy-2-butanone-4-phosphate synthase | D-ribulose 5-phosphate(2-) -> 3,4-dihydroxy-2-butanone 4-phosphate + Formate + H+ | cytosol | 4.1.99.12 | 1116062.3.3501_6.peg | -
RBFSa: riboflavin synthase | 4-(1-D-Ribitylamino)-5-aminouracil + 3,4-dihydroxy-2-butanone 4-phosphate -> 6,7-Dimethyl-8-(1-D-ribityl)lumazine + 2 H2O + phosphate | cytosol | 2.5.1.9 | 1116062.3.460_8.peg | -
RBFSb: riboflavin synthase | 2 6,7-Dimethyl-8-(1-D-ribityl)lumazine -> 4-(1-D-Ribitylamino)-5-aminouracil + Riboflavin | cytosol | 2.5.1.9 | 1116062.3.1891_10.peg | -
RBF5PT: CTP:riboflavin 5-phosphotransferase | CTP + Riboflavin <-> CDP + FMN + H+ | cytosol | - | WP_001652176.1 | -
ACP1_FMN_: Acid Phosphatase (FMN) | FMN + H2O -> phosphate + Riboflavin | cytosol | 3.1.3.2 | WP_000985541.1 | -
RBFK: Riboflavin Kinase | ATP + Riboflavin -> ADP + FMN + H+ | cytosol | 2.7.1.26 | 1116062.3.122_19_17.peg | -
FMNAT: FMN Adenylyltransferase | ATP + FMN + H+ -> FAD + Diphosphate | cytosol | 2.7.7.2 | 1116062.3.122_19_17.peg | -
FMNRx: FMN reductase | FMN + H+ + NADH -> Reduced FMN + NAD+ | cytosol | 1.5.1.29 | WP_001028095.1 or ECMP0210176_RS05175 or WP_001391237.1 | -
DHPPDA2: diaminohydroxyphosphoribosylaminopryrimidine deaminase (25drapp) | 2,5-Diamino-6-(ribosylamino)-4-(3H)-pyrimidinone 5-phosphate + H2O + H+ -> 5-Amino-6-(5-phosphoribosylamino)uracil + Ammonium | cytosol | 3.5.4.26 | 1116062.3.459_2_5.peg | -
APRAUR: 5-amino-6-(5-phosphoribosylamino)uracil reductase | 5-Amino-6-(5-phosphoribosylamino)uracil + H+ + NADPH -> 5-Amino-6-(5-phosphoribitylamino)uracil + NADP+ | cytosol | 1.1.1.193 | 1116062.3.459_2_5.peg | -
PMDPHT: pyrimidine phosphatase | 5-Amino-6-(5-phosphoribitylamino)uracil + H2O -> 4-(1-D-Ribitylamino)-5-aminouracil + phosphate | cytosol | 3.1.3.- | WP_001301338.1 | -
FERO: Ferroxidase | 4 Fe2+ + 4 H+ + O2 -> 4 Fe3+ + 2 H2O | cytosol | 1.16.3.1 | ECMP0210176_RS04525 | -
GTPCII: GTP cyclohydrolase II | GTP + 3 H2O -> 2,5-Diamino-6-hydroxy-4-(5-phosphoribosylamino)-pyrimidine + Formate + 2 H+ + Diphosphate | cytosol | 3.5.4.25 | 1116062.3.1387.peg | -
DHPPDA: diaminohydroxyphosphoribosylaminopyrimidine deaminase | 2,5-Diamino-6-hydroxy-4-(5-phosphoribosylamino)-pyrimidine + H2O + H+ -> 5-Amino-6-(5-phosphoribosylamino)uracil + Ammonium | cytosol | 3.5.4.26 | (ECMP0210176_RS02290 and ECMP0210176_RS02290) or (ECMP0210176_RS16515 or WP_001295158.1) | -
GTPDPK: GTP diphosphokinase | ATP + GTP -> AMP + Guanosine 3-diphosphate 5-triphosphate + H+ | cytosol | 2.7.6.5 | ECMP0210176_RS15945 or ECMP0210176_RS20840 | -
NTD5_a: 5-Nucleotidase (dTMP) | H2O + NMN -> phosphate + N-Ribosylnicotinamide | cytosol | 3.1.3.35, 3.1.3.5, 3.1.3.89 | ECMP0210176_RS02625 or ECMP0210176_RS23105 | -

Genes: WP_000985541.1, 1116062.3.459_2_5.peg, 1116062.3.3501_6.peg, ECMP0210176_RS02290, ECMP0210176_RS16515, WP_001295158.1, ECMP0210176_RS04525, 1116062.3.122_19_17.peg, WP_001028095.1, ECMP0210176_RS05175, WP_001391237.1, 1116062.3.1387.peg, ECMP0210176_RS15945, ECMP0210176_RS20840, ECMP0210176_RS02625, ECMP0210176_RS23105, WP_001301338.1, WP_001652176.1, 1116062.3.460_8.peg, 1116062.3.1891_10.peg